A KEGG organism pathway
Organism: Tympanuchus pallidicinctus (lesser prairie-chicken) (Eukaryotes > Animals > Birds > Galliformes)
Genes are placed on KEGG's reference pathway by orthology. The organism may not use every step.

Reactions
  epsilon-Caprolactone => 6-Hydroxyhexanoic acid. epsilon-Caprolactone + H2O <=> 6-Hydroxyhexanoic acid (R03751, EC 3.1.1.17). Catalysed by gluconolactonase: RGN (128071789), 128071793.
  6-Hydroxyhexanoic acid => Adipate semialdehyde. 6-Hydroxyhexanoic acid + NADP+ <=> Adipate semialdehyde + NADPH + H+ (R05231, EC 1.1.1.2). Catalysed by alcohol dehydrogenase (NADP+): AKR1A1 (128072813).
  1-Hydroxymethylnaphthalene => 1-Naphthaldehyde. 1-Hydroxymethylnaphthalene + NAD+ <=> 1-Naphthaldehyde + NADH + H+ (R06917, EC 1.1.1.1). Catalysed by S-(hydroxymethyl)glutathione dehydrogenase / alcohol dehydrogenase: 128080513.
  (2-Naphthyl)methanol => 2-Naphthaldehyde. (2-Naphthyl)methanol + NAD+ <=> 2-Naphthaldehyde + NADH + H+ (R06927, EC 1.1.1.1). Catalysed by S-(hydroxymethyl)glutathione dehydrogenase / alcohol dehydrogenase: 128080513.

Name of this pathway: Degradation of aromatic compounds - Tympanuchus pallidicinctus (lesser prairie-chicken)
KEGG pathway tpai01220
Class: Pathway map

Microorganisms are known to be capable of degrading diverse chemical substances including man-made chemicals in the environment that are mostly aromatic compounds. This diagram illustrates combination patterns of reaction modules for biodegradation of aromatic compounds, consisting of three main types of ring dihydroxylation modules, followed by meta- or ortho-cleavage modules, together with an optional preprocessing module for converting methyl group to carboxyl group on the aromatic ring.
